SRR9220534.asm1 (Gibbons-Lab/2021_microbiome_course_data): Transport, extracellular
Organism: an organism or community that the file does not name
63 reactions and 74 genes.
The model file names no subsystems; reactions are grouped by the subsystem or pathway that their identifiers have in BiGG, VMH, KEGG or MetaCyc, so a group may be only a fragment of its pathway.

- 4-Aminobutanoate [extracellular space] + H+ [extracellular space] → 4-Aminobutanoate [cytosol] + H+ [cytosol]. 4 aminobutyrate reversible transport in via proton symport, encoded by k141_108_8.
- Acetaldehyde [extracellular space] ⇌ Acetaldehyde [cytosol]. Acetaldehyde reversible transport, spontaneous (no gene).
- N-Acetyl-D-mannosamine [extracellular space] + Phosphoenolpyruvate [cytosol] → N-Acetyl-D-mannosamine 6-phosphate [cytosol] + Pyruvate [cytosol]. N-acetyl-D-mannosamine transport via PTS, encoded by k141_15_49 or k141_64_142.
- Acetate [extracellular space] → Acetate [cytosol]. Acetate transporter, encoded by k141_75_186.
- 2-Oxoglutarate [extracellular space] + H+ [extracellular space] → 2-Oxoglutarate [cytosol] + H+ [cytosol]. 2 oxoglutarate reversible transport via symport, encoded by k141_108_450 or k141_19_21 or k141_87_1.
- L-Alanine [extracellular space] + H+ [extracellular space] → L-Alanine [cytosol] + H+ [cytosol]. L alanine reversible transport via proton symport, encoded by k141_68_96 or k141_75_189 or k141_90_4.
- L-Alanine [extracellular space] + Sodium [extracellular space] → L-Alanine [cytosol] + Sodium [cytosol]. Alanine-Sodium symporter, encoded by k141_105_10 or k141_75_189 or k141_90_4.
- L-Arginine [extracellular space] + H+ [extracellular space] → L-Arginine [cytosol] + H+ [cytosol]. L arganine reversible transport via proton symport, encoded by k141_105_10 or k141_37_365 or k141_68_96.
- L-Arginine [extracellular space] ⇌ L-Arginine [cytosol]. ARGtiDF, encoded by k141_105_10.
- Benzoate [extracellular space] ⇌ Benzoate [cytosol]. Benzoate transport (diffusion), spontaneous (no gene).
- Choline [extracellular space] + H+ [extracellular space] → Choline [cytosol] + H+ [cytosol]. Choline transport via proton symport, encoded by k141_37_171 or k141_6_8 or k141_97_31.
- CO2 [extracellular space] ⇌ CO2 [cytosol]. CO2 transporter via diffusion, encoded by k141_30_8 (can also be spontaneous).
- L-Cysteine [extracellular space] + H+ [extracellular space] → L-Cysteine [cytosol] + H+ [cytosol]. L cysteine reversible transport via proton symport, encoded by k141_37_241.
- Cytidine [extracellular space] + Sodium [extracellular space] → Cytidine [cytosol] + Sodium [cytosol]. Cytidine transport in via sodium symport, encoded by k141_64_128 or k141_68_88.
- Deoxyadenosine [extracellular space] + H+ [extracellular space] → Deoxyadenosine [cytosol] + H+ [cytosol]. Deoxyadenosine transport in via proton symport, encoded by k141_64_128 or k141_68_88.
- Deoxycytidine [extracellular space] + H+ [extracellular space] → Deoxycytidine [cytosol] + H+ [cytosol]. Deoxycytidine transport in via proton symport, encoded by k141_64_128 or k141_68_88 or k141_68_91.
- Deoxyguanosine [extracellular space] + H+ [extracellular space] → Deoxyguanosine [cytosol] + H+ [cytosol]. Deoxyguanosine transport in via proton symport, encoded by k141_64_128.
- Deoxyinosine [extracellular space] + H+ [extracellular space] → Deoxyinosine [cytosol] + H+ [cytosol]. Deoxyinosine transport in via proton symport, encoded by k141_64_128.
- ATP [cytosol] + Deoxyribose [extracellular space] + H2O [cytosol] → ADP [cytosol] + Deoxyribose [cytosol] + H+ [cytosol] + Phosphate [cytosol]. Deoxyribose transport via ABC system, encoded by k141_55_6 and k141_55_7 and k141_55_8 and k141_55_9.
- Deoxyuridine [extracellular space] + H+ [extracellular space] → Deoxyuridine [cytosol] + H+ [cytosol]. Deoxyuridine transport in via proton symport, encoded by k141_64_128 or k141_68_88.
- H+ [extracellular space] + D-Lactate [extracellular space] → H+ [cytosol] + D-Lactate [cytosol]. D lactate transport via proton symport, encoded by k141_108_359.
- Ethanolamine [extracellular space] ⇌ Ethanolamine [cytosol]. Ethanolamine transport via diffusion  extracellular, encoded by k141_64_185.
- Fe2+ [extracellular space] → Fe2+ [cytosol]. Iron  II  transport, encoded by k141_25_12 or k141_25_130 or k141_46_45 or k141_52_33.
- Formate [cytosol] → Formate [extracellular space]. Formate transport via diffusion, encoded by k141_56_37.
- D-Fructose [extracellular space] + Phosphoenolpyruvate [cytosol] → D-Fructose 6-phosphate [cytosol] + Pyruvate [cytosol]. Fructose transport via PEP:Pyr PTS (f6p generating), encoded by k141_68_85 or (k141_37_152 and k141_99_131) or (k141_46_83 and k141_46_84) or (k141_68_85 and k141_99_129) or (k141_100_185 and k141_37_152 and k141_99_132) or (k141_100_186 and k141_37_152 and k141_99_131) or (k141_100_186 and k141_37_152 and k141_37_154 and k141_99_131).
- Fumarate [extracellular space] + 2 H+ [extracellular space] → Fumarate [cytosol] + 2 H+ [cytosol]. Fumarate transport via proton symport (2 H), encoded by k141_76_166.
- D-Glucose [extracellular space] + H+ [extracellular space] → D-Glucose [cytosol] + H+ [cytosol]. D-glucose transport in via proton symport, encoded by k141_108_146 or k141_55_77.
- L-Glutamine [extracellular space] + H+ [extracellular space] → L-Glutamine [cytosol] + H+ [cytosol]. L glutamine reversible transport via proton symport, encoded by k141_68_96.
- D-Glyceraldehyde [extracellular space] ⇌ D-Glyceraldehyde [cytosol]. Glyceraldehyde facilitated diffusion, encoded by k141_30_8 or k141_46_58.
- Glycolate [extracellular space] + H+ [extracellular space] → Glycolate [cytosol] + H+ [cytosol]. Glycolate transport via proton symport, reversible, encoded by k141_108_359 or k141_76_90.
- Glycerol [cytosol] ⇌ Glycerol [extracellular space]. Glycerol transport via channel, encoded by k141_30_8 or k141_46_58.
- Glycine [extracellular space] + H+ [extracellular space] → Glycine [cytosol] + H+ [cytosol]. Glycine reversible transport via proton symport, encoded by k141_23_2 or k141_68_96 or k141_75_189 or k141_90_4.
- Glycine [extracellular space] + Sodium [extracellular space] → Glycine [cytosol] + Sodium [cytosol]. Glycine transport via sodium symport, encoded by k141_75_189.
- Guanine [extracellular space] ⇌ Guanine [cytosol]. Guanine transport, encoded by k141_105_22.
- Guanine [extracellular space] + H+ [extracellular space] → Guanine [cytosol] + H+ [cytosol]. Guanine reversible transport via proton symport, encoded by k141_55_43 or k141_76_4.
- H2O [extracellular space] ⇌ H2O [cytosol]. H2O transport via diffusion, encoded by k141_30_8 or k141_46_58 or k141_55_77 (can also be spontaneous).
- H+ [extracellular space] + Hypoxanthine [extracellular space] → H+ [cytosol] + Hypoxanthine [cytosol]. Hypoxanthine reversible transport via proton symport, encoded by k141_55_43 or k141_76_4.
- H+ [extracellular space] + L-Lysine [extracellular space] → H+ [cytosol] + L-Lysine [cytosol]. L lysine reversible transport via proton symport, encoded by k141_68_96.
- L-Lysine [extracellular space] ⇌ L-Lysine [cytosol]. LYStiDF, encoded by k141_105_10 or k141_68_96.
- H+ [extracellular space] + L-Lactate [extracellular space] → H+ [cytosol] + L-Lactate [cytosol]. L lactate reversible transport via proton symport, encoded by k141_108_359 or k141_43_19 or k141_76_90.
- ATP [cytosol] + H2O [cytosol] + Maltotetraose [extracellular space] → ADP [cytosol] + H+ [cytosol] + Maltotetraose [cytosol] + Phosphate [cytosol]. Maltotetraose transport via ABC system (EC 3.6.3), encoded by k141_100_171 and k141_100_172 and k141_100_173.
- H+ [extracellular space] + Maltose [extracellular space] → H+ [cytosol] + Maltose [cytosol]. Maltose transport in via proton symport, encoded by k141_75_152.
- 2 H+ [extracellular space] + L-Malate [extracellular space] → 2 H+ [cytosol] + L-Malate [cytosol]. Malate transport via proton symport (2 H), encoded by k141_76_166.
- H+ [extracellular space] + D-Mannose [extracellular space] → H+ [cytosol] + D-Mannose [cytosol]. D mannose transport in via proton symport, encoded by k141_108_307 or k141_75_152.
- Sodium [extracellular space] → Sodium [cytosol]. Sodium transport (uniport), encoded by k141_100_140 or k141_55_77.
- H+ [extracellular space] + Sodium [cytosol] → H+ [cytosol] + Sodium [extracellular space]. Sodium proton antiporter  HNA is 11, encoded by k141_100_140 or k141_105_17 or k141_64_27 or k141_75_180.
- Ammonium [extracellular space] ⇌ Ammonium [cytosol]. Ammonia reversible transport, encoded by k141_105_43 or k141_46_58.
- H+ [extracellular space] + NMN [extracellular space] → H+ [cytosol] + NMN [cytosol]. Nmntp, encoded by k141_19_2.
- H+ [extracellular space] + Phosphate [extracellular space] → H+ [cytosol] + Phosphate [cytosol]. Phosphate reversible transport via symport, encoded by k141_108_115 or k141_108_379.
- H+ [extracellular space] + (R)-Pantothenate [extracellular space] → H+ [cytosol] + (R)-Pantothenate [cytosol]. Pantothenate reversible transport via proton symport, encoded by k141_100_138.
- H+ [extracellular space] + L-Proline [extracellular space] → H+ [cytosol] + L-Proline [cytosol]. L proline reversible transport via proton symport, encoded by k141_100_93 or k141_105_95 or k141_18_8 or k141_87_1 or k141_99_15.
- Sodium [extracellular space] + L-Proline [extracellular space] → Sodium [cytosol] + L-Proline [cytosol]. Na+/Proline-L symporter, encoded by k141_18_8.
- H+ [extracellular space] + Pyruvate [extracellular space] → H+ [cytosol] + Pyruvate [cytosol]. Pyruvate transport in via proton symport, encoded by k141_108_115.
- H+ [extracellular space] + Succinate [extracellular space] → H+ [cytosol] + Succinate [cytosol]. Succinate transport via proton symport, encoded by k141_100_65 or k141_19_21 or k141_76_166.
- Sodium [extracellular space] + Thymidine [extracellular space] → Sodium [cytosol] + Thymidine [cytosol]. Thymidine transport in via sodium symport, encoded by k141_64_128 or k141_68_88.
- Thymine [extracellular space] ⇌ Thymine [cytosol]. Thymine reversible transport via facilated diffusion, encoded by k141_105_22.
- Uracil [extracellular space] ⇌ Uracil [cytosol]. Uracil transport via facilated diffusion, encoded by k141_105_22 or k141_64_231.
- Urea [extracellular space] ⇌ Urea [cytosol]. Urea transport via facilitate diffusion, encoded by k141_30_8 or k141_46_58 or k141_55_77.
- H+ [extracellular space] + Uridine [extracellular space] → H+ [cytosol] + Uridine [cytosol]. Uridine transport in via proton symport, encoded by k141_64_128 or k141_68_88 or k141_68_91.
- D-Xylose [extracellular space] ⇌ D-Xylose [cytosol]. D xylose reversible transport, encoded by k141_76_19 or (k141_37_152 and k141_37_154 and k141_99_124).
- Ornithine [extracellular space] ⇌ Ornithine [cytosol]. Ornithine transport via diffusion, encoded by k141_105_10.
- Ornithine [cytosol] + Putrescine [extracellular space] ⇌ Ornithine [extracellular space] + Putrescine [cytosol]. Putrescine/ornithine antiporter, encoded by k141_100_62.
- H+ [extracellular space] + Ornithine [extracellular space] → H+ [cytosol] + Ornithine [cytosol]. Orntithine reversible transport in via proton symport, encoded by k141_68_96.